KBase model GCF_000020365.1: Phenylalanine, tyrosine and tryptophan biosynthesis
Organism: Desulforapulum autotrophicum HRM2
19 reactions and 22 genes.
The model file names no subsystems; reactions are grouped by the subsystem or pathway that their identifiers have in BiGG, VMH, KEGG or MetaCyc, so a group may be only a fragment of its pathway.

1. ATP:shikimate 3-phosphotransferase (rxn01739_c0), EC 2.7.1.71
   ATP + Shikimate <-> ADP + H+ + 3-phosphoshikimate  (cytosol)
   Genes: HRM2_RS02375
   KEGG R02412

2. Phosphoenolpyruvate:3-phosphoshikimate 5-O-(1-carboxyvinyl)-transferase (rxn02476_c0), EC 2.5.1.19
   Phosphoenolpyruvate + 3-phosphoshikimate <-> Phosphate + 5-O--1-Carboxyvinyl-3-phosphoshikimate  (cytosol)
   Genes: HRM2_RS11150
   KEGG R03460

3. 5-O-(1-Carboxyvinyl)-3-phosphoshikimate phosphate-lyase (chorismate-forming) (rxn01255_c0), EC 4.2.3.5
   5-O--1-Carboxyvinyl-3-phosphoshikimate -> Phosphate + Chorismate  (cytosol)
   Genes: HRM2_RS00780 and HRM2_RS11160 and HRM2_RS21455
   KEGG R01714

4. Chorismate pyruvate-lyase (amino-accepting) (rxn00727_c0), EC 4.1.3.27
   L-Glutamine + Chorismate -> Pyruvate + L-Glutamate + H+ + Anthranilate  (cytosol)
   Genes: HRM2_RS08820 and HRM2_RS08815
   KEGG R00986

5. N-(5-Phospho-D-ribosyl)anthranilate:pyrophosphate phosphoribosyl-transferase (rxn00791_c0), EC 2.4.2.18
   Anthranilate + PRPP -> PPi + H+ + N-5-phosphoribosyl-anthranilate  (cytosol)
   Genes: HRM2_RS08810
   KEGG R01073

6. N-(5-Phospho-beta-D-ribosyl)anthranilate ketol-isomerase (rxn02508_c0), EC 5.3.1.24
   N-5-phosphoribosyl-anthranilate -> 1-(2-carboxyphenylamino)-1-deoxyribulose 5-phosphate  (cytosol)
   KEGG R03509

7. 1-(2-Carboxyphenylamino)-1-deoxy-D-ribulose-5-phosphate carboxy-lyase(cyclizing) (rxn02507_c0), EC 4.1.1.48
   H+ + 1-(2-carboxyphenylamino)-1-deoxyribulose 5-phosphate -> H2O + CO2 + Indoleglycerol phosphate  (cytosol)
   KEGG R03508

8. (1S,2R)-1-C-(indol-3-yl)glycerol 3-phosphate D-glyceraldehyde-3-phosphate-lyase (rxn01682_c0), EC 4.1.2.8, 4.2.1.20
   Indoleglycerol phosphate <-> Glyceraldehyde3-phosphate + indol  (cytosol)
   Genes: HRM2_RS16505 and HRM2_RS16500
   KEGG R02340

9. L-serine hydro-lyase (adding indole; L-tryptophan-forming) (rxn00474_c0), EC 4.2.1.122, 4.2.1.20
   L-Serine + indol -> H2O + L-Tryptophan  (cytosol)
   Genes: HRM2_RS16505 and HRM2_RS16500
   KEGG R00674

10. chorismate pyruvate-lyase (amino-accepting; anthranilate-forming) (rxn00726_c0), EC 4.1.3.27
   NH3 + Chorismate -> H2O + Pyruvate + H+ + Anthranilate  (cytosol)
   Genes: HRM2_RS08815 and HRM2_RS08820
   KEGG R00985

11. Chorismate pyruvatemutase (rxn01256_c0), EC 5.4.99.5
   Chorismate -> Prephenate  (cytosol)
   KEGG R01715

12. Prephenate:NAD+ oxidoreductase(decarboxylating) (rxn01268_c0), EC 1.3.1.12
   NAD + Prephenate -> NADH + CO2 + p-hydroxyphenylpyruvate  (cytosol)
   Genes: HRM2_RS03710
   KEGG R01728

13. Prephenate:NADP+ oxidoreductase(decarboxylating) (rxn01269_c0), EC 1.3.1.13
   NADP + Prephenate -> NADPH + CO2 + p-hydroxyphenylpyruvate  (cytosol)
   Genes: HRM2_RS03710
   KEGG R01730

14. prephenate hydro-lyase (decarboxylating; phenylpyruvate-forming) (rxn01000_c0), EC 4.2.1.51, 4.2.1.91
   H+ + Prephenate -> H2O + CO2 + Phenylpyruvate  (cytosol)
   Genes: HRM2_RS11140 or HRM2_RS20145
   KEGG R01373

15. L-arogenate:2-oxoglutarate aminotransferase (rxn01270_c0), EC 2.6.1.57, 2.6.1.78
   Oxaloacetate + Pretyrosine <-> L-Aspartate + Prephenate  (cytosol)
   Genes: HRM2_RS15500 or (HRM2_RS18705 and HRM2_RS10080)
   KEGG R01731

16. Shikimate:NADP+ 3-oxidoreductase (rxn01740_c0), EC 1.1.1.25, 1.1.1.282
   NADP + Shikimate <-> NADPH + H+ + 3-Dehydroshikimate  (cytosol)
   Genes: HRM2_RS25375 and HRM2_RS11145
   KEGG R02413

17. Phosphoenolpyruvate:D-erythrose-4-phosphate C-(1-carboxyvinyl)transferase (phosphate hydrolysing, 2-carboxy-2-oxoethyl-forming) (rxn01332_c0), EC 2.5.1.54, 4.1.2.15
   H2O + Phosphoenolpyruvate + D-Erythrose4-phosphate -> Phosphate + DAHP  (cytosol)
   Genes: HRM2_RS02950 and HRM2_RS04715
   KEGG R01826

18. 2-Dehydro-3-deoxy-D-arabino-heptonate 7-phosphate phosphate-lyase (cyclyzing) (rxn02212_c0), EC 4.2.3.4
   DAHP -> Phosphate + 5-Dehydroquinate  (cytosol)
   Genes: HRM2_RS02955
   KEGG R03083

19. 3-Dehydroquinate hydro-lyase (rxn02213_c0), EC 4.2.1.10
   5-Dehydroquinate -> H2O + 3-Dehydroshikimate  (cytosol)
   Genes: HRM2_RS13385
   KEGG R03084